Pantoea.dispersa_16_model (LanCong07/maize): Transport of unknown mechanism
Organism: Pantoea dispersa
2 reactions.
The model file names no subsystems; reactions are grouped by the subsystem or pathway that their identifiers have in BiGG, VMH, KEGG or MetaCyc, so a group may be only a fragment of its pathway.

Boundary reactions, extracellular space, both ways: Succinate; Thiamin.